One subsystem of AGORA2 Staphylococcus aureus 3957, a genome-scale metabolic model of Staphylococcus aureus 3957, version 2.01: 11 reactions and 10 genes.

reaction | equation | compartment | EC | gene rule | PMID
acyl-carrier protein synthase | apoprotein + Coenzyme A => acyl carrier protein + proton + adenosine 3,5-bismonophosphate(4-) | cytosol | 2.7.8.7 | G348_RS0101685 | -
3-methyl-2-oxobutanoate hydroxymethyltransferase | 3-methyl-2-oxobutanoate + Water + 5,10-Methylenetetrahydrofolate => 2-Dehydropantoate + 5,6,7,8-Tetrahydrofolate | cytosol | 2.1.2.11 | 1278071.4.1056.peg | -
2-dehydropantoate 2-reductase | 2-Dehydropantoate + proton + Nicotinamide adenine dinucleotide phosphate - reduced => Nicotinamide adenine dinucleotide phosphate + (R)-Pantoate | cytosol | 1.1.1.169 | 1278071.4.1055.peg or 1278071.4.933.peg | -
pantothenate synthase | beta-alanine + ATP + (R)-Pantoate => AMP + proton + (R)-Pantothenate + Diphosphate | cytosol | 6.3.2.1 | 1278071.4.1057.peg | -
Pantothenate Kinase | ATP + (R)-Pantothenate => D-4-Phosphopantothenate + ADP + proton | cytosol | 2.7.1.33 | 1278071.4.359_8.peg | -
Phosphopantothenate-Cysteine Ligase | D-4-Phosphopantothenate + ATP + L-cysteine => N-((R)-4-Phosphopantothenoyl)-L-cysteine + AMP + proton + Diphosphate | cytosol | 6.3.2.-, 6.3.2.5 | G348_RS0109750 | -
Phosphopantothenoylcysteine Decarboxylase | N-((R)-4-Phosphopantothenoyl)-L-cysteine + proton => Carbon dioxide + Pantetheine 4-phosphate | cytosol | 4.1.1.36 | 1278071.4.1779.peg | -
Phosphopantetheine Adenylyltransferase (Ec 2.7.7.3) | ATP + proton + Pantetheine 4-phosphate => Dephospho-CoA + Diphosphate | cytosol | - | 1278071.4.1692_15.peg | -
Dephospho Coenzyme A Kinase | ATP + Dephospho-CoA => ADP + Coenzyme A + proton | cytosol | 2.7.1.24 | 1278071.4.424_12.peg | -
ATP:Pantothenate 4-Phosphotransferase | ATP + pantetheine <=> ADP + proton + Pantetheine 4-phosphate | cytosol | 2.7.1.33 | 1278071.4.359_8.peg | -
(R)-4-Phosphopantothenate:L-Cysteine Ligase Ec:6.3.2.5 | D-4-Phosphopantothenate + CTP + L-cysteine => N-((R)-4-Phosphopantothenoyl)-L-cysteine + CMP + proton + Diphosphate | cytosol | 6.3.2.5 | 1278071.4.1779.peg | -

Subsystem: CoA synthesis